Cardiolipin Biosynthesis CL(18:1(9Z)/18:1(11Z)/20:3(5Z,8Z,11Z)/20:3(8Z,11Z,14Z)) (SMP0084853, PW085871)

Organism: Caenorhabditis elegans
Category: Metabolite Pathway / Metabolic

Description
Cardiolipin (CL) is an important component of the inner mitochondrial membrane where it constitutes about 20% of the total lipid composition. It is essential for the optimal function of numerous enzymes that are involved in mitochondrial energy metabolism (Wikipedia). Cardiolipin biosynthesis occurs mainly in the mitochondria, but there also exists an alternative synthesis route for CDP-diacylglycerol that takes place in the endoplasmic reticulum. This second route may supplement this pathway. All membrane-localized enzymes are coloured dark green in the image. First, dihydroxyacetone phosphate (or glycerone phosphate) from glycolysis is used by the cytosolic enzyme glycerol-3-phosphate dehydrogenase [NAD(+)] to synthesize sn-glycerol 3-phosphate. Second, the mitochondrial outer membrane enzyme glycerol-3-phosphate acyltransferase esterifies an acyl-group to the sn-1 position of sn-glycerol 3-phosphate to form 1-acyl-sn-glycerol 3-phosphate (lysophosphatidic acid or LPA). Third, the enzyme 1-acyl-sn-glycerol-3-phosphate acyltransferase converts LPA into phosphatidic acid (PA or 1,2-diacyl-sn-glycerol 3-phosphate) by esterifying an acyl-group to the sn-2 position of the glycerol backbone. PA is then transferred to the inner mitochondrial membrane to continue cardiolipin synthesis. Fourth, magnesium-dependent phosphatidate cytidylyltransferase catalyzes the conversion of PA into CDP-diacylglycerol. Fifth, CDP-diacylglycerol--glycerol-3-phosphate 3-phosphatidyltransferase synthesizes phosphatidylglycerophosphate (PGP). Sixth, phosphatidylglycerophosphatase and protein-tyrosine phosphatase dephosphorylates PGP to form phosphatidylglycerol (PG). Last, cardiolipin synthase catalyzes the synthesis of cardiolipin by transferring a phosphatidyl group from a second CDP-diacylglycerol to PG.

Proteins
Probable glycerol-3-phosphate dehydrogenase 2 (gpdh-2, P34517); Probable cardiolipin synthase (CMP-forming) (crls-1, O01916); Uncharacterized protein (F13D11.3, Q19388); CDP-diacylglycerol--glycerol-3-phosphate 3-phosphatidyltransferase (pgs-1, Q9BL79); Phosphatidate cytidylyltransferase (cdgs-1, P53439); Putative 1-acyl-sn-glycerol-3-phosphate acyltransferase acl-1 (acl-1, Q93841); Probable glycerol-3-phosphate acyltransferase, mitochondrial (acl-6, Q22949)

Metabolites
CDP-DG(18:1(9Z)/18:1(11Z)); CDP-DG(20:3(5Z,8Z,11Z)/20:3(8Z,11Z,14Z)); CL(18:1(9Z)/18:1(11Z)/20:3(5Z,8Z,11Z)/20:3(8Z,11Z,14Z)); Coenzyme A; Cytidine monophosphate; Cytidine triphosphate; Dihydroxyacetone phosphate; Glycerol 3-phosphate; Hydrogen Ion; LPA(18:1(9Z)/0:0); NAD; NADH; Oleoyl-CoA; PA(18:1(9Z)/18:1(11Z)); PG(18:1(9Z)/18:1(11Z)); PGP(18:1(9Z)/18:1(11Z)); Phosphate; Pyrophosphate; Water; cis-Vaccenoyl-CoA

Reactions
1. NADH + Dihydroxyacetone phosphate + Hydrogen Ion => NAD + Glycerol 3-phosphate; catalysed by Glycerol-3-phosphate dehydrogenase [NAD(+)], cytoplasmic (gpdh-2)
2. Oleoyl-CoA + Glycerol 3-phosphate => Coenzyme A + LPA(18:1(9Z)/0:0); catalysed by Probable glycerol-3-phosphate acyltransferase, mitochondrial (acl-6)
3. LPA(18:1(9Z)/0:0) + cis-Vaccenoyl-CoA => Coenzyme A + PA(18:1(9Z)/18:1(11Z)); catalysed by Putative 1-acyl-sn-glycerol-3-phosphate acyltransferase acl-1 (acl-1)
4. Transport: PA(18:1(9Z)/18:1(11Z)) [Mitochondrial Outer Membrane] => PA(18:1(9Z)/18:1(11Z)) [Mitochondrial Inner Membrane]
5. Cytidine triphosphate + PA(18:1(9Z)/18:1(11Z)) => CDP-DG(18:1(9Z)/18:1(11Z)) + Pyrophosphate; catalysed by Phosphatidate cytidylyltransferase (cdgs-1); EC 2.7.7.41
6. CDP-DG(18:1(9Z)/18:1(11Z)) + Glycerol 3-phosphate => Cytidine monophosphate + PGP(18:1(9Z)/18:1(11Z)); catalysed by CDP-diacylglycerol--glycerol-3-phosphate 3-phosphatidyltransferase (pgs-1); EC 2.7.8.5
7. Water + PGP(18:1(9Z)/18:1(11Z)) => PG(18:1(9Z)/18:1(11Z)) + Phosphate; catalysed by Uncharacterized protein (F13D11.3)
8. PG(18:1(9Z)/18:1(11Z)) + CDP-DG(20:3(5Z,8Z,11Z)/20:3(8Z,11Z,14Z)) => Cytidine monophosphate + CL(18:1(9Z)/18:1(11Z)/20:3(5Z,8Z,11Z)/20:3(8Z,11Z,14Z)); catalysed by Probable cardiolipin synthase (CMP-forming) (crls-1)

Linked pathways
Glycolysis via Dihydroxyacetone phosphate

References
PMID 22409430, PMID 28978773, PMID 26121959, PMID 7906398, PMID 9851916, PMID 24449268